# Microbial metabolism in diverse environments - Brenneria nigrifluens (part 1 of 2)
KEGG pathway bng01120
Organism: Brenneria nigrifluens (Prokaryotes > Bacteria > Enterobacteria > Brenneria)
Projected from a reference pathway through KEGG orthologs, so not all of it need apply to this organism.
Class: Pathway map

Pentose phosphate pathway (Pentose phosphate cycle) (module M00004, complete in this genome)
1) beta-D-Glucose 6-phosphate <=> D-Glucono-1,5-lactone 6-phosphate. beta-D-Glucose 6-phosphate + NADP+ <=> D-Glucono-1,5-lactone 6-phosphate + NADPH + H+ (R02736, EC 1.1.1.363, 1.1.1.49). Catalysed by glucose-6-phosphate 1-dehydrogenase: zwf (EH206_12530). Alternatively: beta-D-Glucose 6-phosphate + NAD+ <=> D-Glucono-1,5-lactone 6-phosphate + NADH + H+ (R10907, EC 1.1.1.363). Catalysed by glucose-6-phosphate 1-dehydrogenase: zwf.
2) D-Glucono-1,5-lactone 6-phosphate <=> 6-Phospho-D-gluconate. D-Glucono-1,5-lactone 6-phosphate + H2O <=> 6-Phospho-D-gluconate (R02035, EC 3.1.1.31). Catalysed by 6-phosphogluconolactonase: EH206_15335.
3) 6-Phospho-D-gluconate <=> D-Ribulose 5-phosphate. 6-Phospho-D-gluconate + NADP+ <=> D-Ribulose 5-phosphate + CO2 + NADPH + H+ (R01528, EC 1.1.1.44). Catalysed by 6-phosphogluconate dehydrogenase: gndA (EH206_15135). Alternatively: 6-Phospho-D-gluconate + NAD+ <=> D-Ribulose 5-phosphate + CO2 + NADH + H+ (R10221, EC 1.1.1.343). Catalysed by 6-phosphogluconate dehydrogenase: gndA.
4) D-Ribulose 5-phosphate <=> D-Xylulose 5-phosphate (R01529, EC 5.1.3.1). Catalysed by ribulose-phosphate 3-epimerase: EH206_02025.
5) From the product of step 3: D-Ribulose 5-phosphate <=> D-Ribose 5-phosphate. D-Ribose 5-phosphate <=> D-Ribulose 5-phosphate (R01056, EC 5.3.1.6). Catalysed by ribose 5-phosphate isomerase A: rpiA (EH206_03050); ribose 5-phosphate isomerase B: rpiB (EH206_06120).
6) D-Ribose 5-phosphate + D-Xylulose 5-phosphate <=> Sedoheptulose 7-phosphate + D-Glyceraldehyde 3-phosphate. Sedoheptulose 7-phosphate + D-Glyceraldehyde 3-phosphate <=> D-Ribose 5-phosphate + D-Xylulose 5-phosphate (R01641, EC 2.2.1.1). Catalysed by transketolase: tkt (EH206_03005), EH206_08955, EH206_08960.
7) Sedoheptulose 7-phosphate + D-Glyceraldehyde 3-phosphate <=> D-Erythrose 4-phosphate + D-Fructose 6-phosphate (R08575, EC 2.2.1.2). Catalysed by transaldolase: tal (EH206_03200).
8) D-Erythrose 4-phosphate + D-Xylulose 5-phosphate <=> D-Fructose 6-phosphate + D-Glyceraldehyde 3-phosphate. D-Fructose 6-phosphate + D-Glyceraldehyde 3-phosphate <=> D-Erythrose 4-phosphate + D-Xylulose 5-phosphate (R01067, EC 2.2.1.1). Catalysed by transketolase: tkt, EH206_08955, EH206_08960.
9) D-Fructose 6-phosphate <=> alpha-D-Glucose 6-phosphate. alpha-D-Glucose 6-phosphate <=> D-Fructose 6-phosphate (R13199, EC 5.3.1.9). Catalysed by glucose-6-phosphate isomerase: EH206_02505.
10) alpha-D-Glucose 6-phosphate <=> beta-D-Glucose 6-phosphate (R02739, EC 5.1.3.15, 5.3.1.9). Catalysed by glucose-6-phosphate 1-epimerase: EH206_11350; glucose-6-phosphate isomerase: EH206_02505.

Ascorbate degradation, ascorbate => D-xylulose-5P (module M00550, complete in this genome)
1) Ascorbate <=> L-Ascorbate 6-phosphate. Protein N(pi)-phospho-L-histidine + Ascorbate <=> Protein histidine + L-Ascorbate 6-phosphate (R07671, EC 2.7.1.194). Catalysed by ascorbate PTS system EIIA or EIIAB component: EH206_01775, EH206_06935; ascorbate PTS system EIIB component: EH206_01780, EH206_06930; ascorbate PTS system EIIC component: EH206_01785, EH206_06925.
2) L-Ascorbate 6-phosphate <=> 3-Dehydro-L-gulonate 6-phosphate. L-Ascorbate 6-phosphate + H2O <=> 3-Dehydro-L-gulonate 6-phosphate (R07677, EC 3.1.1.-). Catalysed by L-ascorbate 6-phosphate lactonase: EH206_01790.
3) 3-Dehydro-L-gulonate 6-phosphate <=> L-Xylulose 5-phosphate. 3-Dehydro-L-gulonate 6-phosphate + H+ <=> L-Xylulose 5-phosphate + CO2 (R07125, EC 4.1.1.85). Catalysed by 3-dehydro-L-gulonate-6-phosphate decarboxylase: EH206_01770.
4) L-Xylulose 5-phosphate <=> L-Ribulose 5-phosphate. L-Ribulose 5-phosphate <=> L-Xylulose 5-phosphate (R03244, EC 5.1.3.22). Catalysed by L-ribulose-5-phosphate 3-epimerase: EH206_01765.
5) L-Ribulose 5-phosphate <=> D-Xylulose 5-phosphate (R05850, EC 5.1.3.4). Catalysed by L-ribulose-5-phosphate 4-epimerase: EH206_01760, araD (EH206_09030).

Assimilatory sulfate reduction, sulfate => H2S (module M00176, complete in this genome)
1) Sulfate <=> Adenylyl sulfate. ATP + Sulfate <=> Diphosphate + Adenylyl sulfate (R00529, EC 2.7.7.4). Catalysed by sulfate adenylyltransferase subunit 1: cysN (EH206_04420); sulfate adenylyltransferase subunit 2: cysD (EH206_04415).
2) Adenylyl sulfate <=> 3'-Phosphoadenylyl sulfate. ATP + Adenylyl sulfate <=> ADP + 3'-Phosphoadenylyl sulfate (R00509, EC 2.7.1.25). Catalysed by adenylylsulfate kinase: cysC (EH206_04425).
3) 3'-Phosphoadenylyl sulfate <=> Sulfite. Thioredoxin + 3'-Phosphoadenylyl sulfate <=> Thioredoxin disulfide + Sulfite + Adenosine 3',5'-bisphosphate (R02021, EC 1.8.4.8). Catalysed by phosphoadenosine phosphosulfate reductase: EH206_04405.
4) Sulfite <=> Hydrogen sulfide. Hydrogen sulfide + 3 NADP+ + 3 H2O <=> Sulfite + 3 NADPH + 3 H+ (R00858, EC 1.8.1.2). Catalysed by sulfite reductase (NADPH) flavoprotein alpha-component: EH206_04395, EH206_10850; sulfite reductase (NADPH) hemoprotein beta-component: cysI (EH206_04400).

Phosphate acetyltransferase-acetate kinase pathway, acetyl-CoA => acetate (module M00579, complete in this genome)
1) Acetyl-CoA <=> Acetyl phosphate. Acetyl-CoA + Orthophosphate <=> CoA + Acetyl phosphate (R00230, EC 2.3.1.8). Catalysed by phosphate acetyltransferase: EH206_06945.
2) Acetyl phosphate <=> Acetate. ATP + Acetate <=> ADP + Acetyl phosphate (R00315, EC 2.7.2.1). Catalysed by acetate kinase: EH206_06950.

CAM (Crassulacean acid metabolism), dark (module M00168, complete in this genome)
1) Phosphoenolpyruvate + CO2 <=> Oxaloacetate. Orthophosphate + Oxaloacetate <=> H2O + Phosphoenolpyruvate + CO2 (R00345, EC 4.1.1.31). Catalysed by phosphoenolpyruvate carboxylase: EH206_01030.
2) Oxaloacetate <=> (S)-Malate. (S)-Malate + NAD+ <=> Oxaloacetate + NADH + H+ (R00342, EC 1.1.1.37). Catalysed by malate dehydrogenase: EH206_18940.

Reductive citrate cycle (Arnon-Buchanan cycle) (module M00173, partly present)
1) Acetyl-CoA <=> Pyruvate. 2 Reduced ferredoxin + Acetyl-CoA + CO2 + 2 H+ <=> 2 Oxidized ferredoxin + Pyruvate + CoA (R01196, EC 1.2.7.1). Catalysed by pyruvate ferredoxin oxidoreductase alpha subunit: porA (EH206_14840); pyruvate ferredoxin oxidoreductase beta subunit: EH206_14835; pyruvate ferredoxin oxidoreductase delta subunit: EH206_14845; pyruvate ferredoxin oxidoreductase gamma subunit: EH206_14850; pyruvate-ferredoxin/flavodoxin oxidoreductase: nifJ (EH206_18205). Alternatively: Pyruvate + CoA + Oxidized flavodoxin <=> Acetyl-CoA + CO2 + Reduced flavodoxin (R10866, EC 1.2.8.1). Catalysed by pyruvate-ferredoxin/flavodoxin oxidoreductase: nifJ.
2) Pyruvate <=> Phosphoenolpyruvate. ATP + Pyruvate + H2O <=> AMP + Phosphoenolpyruvate + Orthophosphate (R00199, EC 2.7.9.2). Catalysed by pyruvate, water dikinase: EH206_08605.
3) Phosphoenolpyruvate <=> Oxaloacetate. Reaction R00345 (EH206_01030), as in step 1 of module M00168.
4) Oxaloacetate <=> (S)-Malate. Reaction R00342 (EH206_18940), as in step 2 of module M00168.
5) (S)-Malate <=> Fumarate. (S)-Malate <=> Fumarate + H2O (R01082, EC 4.2.1.2). Catalysed by fumarate hydratase, class I: EH206_18000; fumarate hydratase, class II: fumC (EH206_10710).
6) Fumarate <=> Succinate. Quinone + Succinate <=> Hydroquinone + Fumarate (R02164, EC 1.3.5.1). Catalysed by succinate dehydrogenase flavoprotein subunit: EH206_15545; succinate dehydrogenase iron-sulfur subunit: EH206_15540; succinate dehydrogenase cytochrome b subunit: EH206_15555; succinate dehydrogenase membrane anchor subunit: EH206_15550; succinate dehydrogenase flavoprotein subunit: EH206_02555, EH206_08775; succinate dehydrogenase iron-sulfur subunit: EH206_02550, EH206_08760; succinate dehydrogenase subunit C: frdC (EH206_02545), EH206_08765; succinate dehydrogenase subunit D: frdD (EH206_02540), sdhC (EH206_08770).
7) Succinate <=> Succinyl-CoA. ATP + Succinate + CoA <=> ADP + Orthophosphate + Succinyl-CoA (R00405, EC 6.2.1.5). Catalysed by succinyl-CoA synthetase alpha subunit: sucD (EH206_15520); succinyl-CoA synthetase beta subunit: EH206_15525.
8) Succinyl-CoA <=> 2-Oxoglutarate. Reaction R01197. No gene is listed for this step.
9) 2-Oxoglutarate <=> Isocitrate. Isocitrate + NADP+ <=> 2-Oxoglutarate + CO2 + NADPH + H+ (R00267, EC 1.1.1.42). Catalysed by isocitrate dehydrogenase: EH206_12020.
10) Isocitrate <=> cis-Aconitate. Isocitrate <=> cis-Aconitate + H2O (R01900, EC 4.2.1.3). Catalysed by aconitate hydratase: acnA (EH206_11480); aconitate hydratase 2 / 2-methylisocitrate dehydratase: acnB (EH206_03760).
11) cis-Aconitate <=> Citrate. Citrate <=> cis-Aconitate + H2O (R01325, EC 4.2.1.3). Catalysed by aconitate hydratase: acnA; aconitate hydratase 2 / 2-methylisocitrate dehydratase: acnB.
12) Citrate <=> (3S)-Citryl-CoA. Reaction R01322. No gene is listed for this step.
13) (3S)-Citryl-CoA <=> Oxaloacetate + Acetyl-CoA. Reaction R00354. No gene is listed for this step.

Reductive pentose phosphate cycle (Calvin cycle) (module M00165, partly present)
1) CO2 + D-Ribulose 1,5-bisphosphate <=> 3-Phospho-D-glycerate. Reaction R00024. No gene is listed for this step.
2) 3-Phospho-D-glycerate <=> 3-Phospho-D-glyceroyl phosphate. ATP + 3-Phospho-D-glycerate <=> ADP + 3-Phospho-D-glyceroyl phosphate (R01512, EC 2.7.2.3). Catalysed by phosphoglycerate kinase: EH206_03015.
3) 3-Phospho-D-glyceroyl phosphate <=> D-Glyceraldehyde 3-phosphate. D-Glyceraldehyde 3-phosphate + Orthophosphate + NAD+ <=> 3-Phospho-D-glyceroyl phosphate + NADH + H+ (R01061, EC 1.2.1.12). Catalysed by glyceraldehyde 3-phosphate dehydrogenase (phosphorylating): EH206_11345.
4) D-Glyceraldehyde 3-phosphate <=> Glycerone phosphate (R01015, EC 5.3.1.1). Catalysed by triosephosphate isomerase (TIM): EH206_21450.
5) D-Glyceraldehyde 3-phosphate + Glycerone phosphate <=> D-Fructose 1,6-bisphosphate. D-Fructose 1,6-bisphosphate <=> Glycerone phosphate + D-Glyceraldehyde 3-phosphate (R01068, EC 4.1.2.13). Catalysed by fructose-bisphosphate aldolase, class II: EH206_03020, EH206_10150, EH206_10155; fructose-bisphosphate aldolase, class I: EH206_06275.
6) D-Fructose 1,6-bisphosphate <=> D-Fructose 6-phosphate. D-Fructose 1,6-bisphosphate + H2O <=> D-Fructose 6-phosphate + Orthophosphate (R00762, EC 3.1.3.11). Catalysed by fructose-1,6-bisphosphatase II: glpX (EH206_21430); fructose-1,6-bisphosphatase I: EH206_02945.
7) D-Fructose 6-phosphate + D-Glyceraldehyde 3-phosphate <=> D-Erythrose 4-phosphate + D-Xylulose 5-phosphate. Reaction R01067 (tkt, EH206_08955, EH206_08960), as in step 8 of module M00004.
8) D-Erythrose 4-phosphate + Glycerone phosphate <=> Sedoheptulose 1,7-bisphosphate. Sedoheptulose 1,7-bisphosphate <=> Glycerone phosphate + D-Erythrose 4-phosphate (R01829, EC 4.1.2.13). Catalysed by fructose-bisphosphate aldolase, class II: EH206_03020, EH206_10150, EH206_10155; fructose-bisphosphate aldolase, class I: EH206_06275.
9) From the product of step 7: D-Erythrose 4-phosphate + D-Fructose 6-phosphate <=> Sedoheptulose 7-phosphate + D-Glyceraldehyde 3-phosphate. Reaction R08575 (tal), as in step 7 of module M00004.
10) From the product of step 8: Sedoheptulose 1,7-bisphosphate <=> Sedoheptulose 7-phosphate. Reaction R01845. No gene is listed for this step.
11) Sedoheptulose 7-phosphate + D-Glyceraldehyde 3-phosphate <=> D-Ribose 5-phosphate + D-Xylulose 5-phosphate. Reaction R01641 (tkt, EH206_08955, EH206_08960), as in step 6 of module M00004.
12) D-Ribose 5-phosphate <=> D-Ribulose 5-phosphate. Reaction R01056 (rpiA, rpiB), as in step 5 of module M00004.
13) From the product of step 11: D-Xylulose 5-phosphate <=> D-Ribulose 5-phosphate. Reaction R01529 (EH206_02025), as in step 4 of module M00004.
14) D-Ribulose 5-phosphate <=> D-Ribulose 1,5-bisphosphate. Reaction R01523. No gene is listed for this step.

Dicarboxylate-hydroxybutyrate cycle (module M00374, partly present)
1) Acetyl-CoA <=> Pyruvate. Reaction R01196 (porA, EH206_14835, EH206_14845, EH206_14850, nifJ), as in step 1 of module M00173.
2) Pyruvate <=> Phosphoenolpyruvate. Reaction R00199 (EH206_08605), as in step 2 of module M00173.
3) Phosphoenolpyruvate <=> Oxaloacetate. Reaction R00345 (EH206_01030), as in step 1 of module M00168.
4) Oxaloacetate <=> (S)-Malate. Reaction R00342 (EH206_18940), as in step 2 of module M00168.
5) (S)-Malate <=> Fumarate. Reaction R01082 (EH206_18000, fumC), as in step 5 of module M00173.
6) Fumarate <=> Succinate. Reaction R02164 (EH206_15545, EH206_15540, EH206_15555, EH206_15550, EH206_02555, EH206_08775, EH206_02550, EH206_08760, frdC, EH206_08765, frdD, sdhC), as in step 6 of module M00173.
7) Succinate <=> Succinyl-CoA. Reaction R00405 (sucD, EH206_15525), as in step 7 of module M00173.
8) Succinyl-CoA <=> Succinate semialdehyde. Reaction R09280. No gene is listed for this step.
9) Succinate semialdehyde <=> 4-Hydroxybutanoic acid. Reaction R09281. No gene is listed for this step.
10) 4-Hydroxybutanoic acid <=> 4-Hydroxybutyryl-CoA. Reaction R09279. No gene is listed for this step.
11) 4-Hydroxybutyryl-CoA <=> Crotonoyl-CoA. Reaction R10782. No gene is listed for this step.
12) Crotonoyl-CoA <=> (S)-3-Hydroxybutanoyl-CoA. (S)-3-Hydroxybutanoyl-CoA <=> Crotonoyl-CoA + H2O (R03026, EC 4.2.1.17). Catalysed by 3-hydroxyacyl-CoA dehydrogenase / enoyl-CoA hydratase / 3-hydroxybutyryl-CoA epimerase: fadJ (EH206_06745); 3-hydroxyacyl-CoA dehydrogenase / enoyl-CoA hydratase / 3-hydroxybutyryl-CoA epimerase / enoyl-CoA isomerase: fadB (EH206_01125).
13) (S)-3-Hydroxybutanoyl-CoA <=> Acetoacetyl-CoA. (S)-3-Hydroxybutanoyl-CoA + NAD+ <=> Acetoacetyl-CoA + NADH + H+ (R01975, EC 1.1.1.35). Catalysed by 3-hydroxyacyl-CoA dehydrogenase / enoyl-CoA hydratase / 3-hydroxybutyryl-CoA epimerase: fadJ; 3-hydroxyacyl-CoA dehydrogenase / enoyl-CoA hydratase / 3-hydroxybutyryl-CoA epimerase / enoyl-CoA isomerase: fadB.
14) Acetoacetyl-CoA <=> Acetyl-CoA. 2 Acetyl-CoA <=> CoA + Acetoacetyl-CoA (R00238, EC 2.3.1.16, 2.3.1.9). Catalysed by acetyl-CoA C-acetyltransferase: EH206_14280, EH206_14300, EH206_16240; acetyl-CoA acyltransferase: EH206_14300, fadA (EH206_01120), fadI (EH206_06740).

Formaldehyde assimilation, serine pathway (module M00346, partly present)
1) Glycine <=> L-Serine. 5,10-Methylenetetrahydrofolate + Glycine + H2O <=> Tetrahydrofolate + L-Serine (R00945, EC 2.1.2.1). Catalysed by glycine hydroxymethyltransferase: EH206_05845, EH206_14985.
2) L-Serine <=> Hydroxypyruvate. Reaction R00588. No gene is listed for this step.
3) Hydroxypyruvate <=> D-Glycerate. D-Glycerate + NAD+ <=> Hydroxypyruvate + NADH + H+ (R01388, EC 1.1.1.29, 1.1.1.81). Catalysed by glycerate dehydrogenase: EH206_13285; glyoxylate/hydroxypyruvate/2-ketogluconate reductase: ghrB (EH206_00440).
4) D-Glycerate <=> 2-Phospho-D-glycerate. D-Glycerate + ATP <=> 2-Phospho-D-glycerate + ADP (R08572, EC 2.7.1.165). Catalysed by glycerate 2-kinase: EH206_04335.
5) 2-Phospho-D-glycerate <=> Phosphoenolpyruvate. 2-Phospho-D-glycerate <=> Phosphoenolpyruvate + H2O (R00658, EC 4.2.1.11). Catalysed by enolase 1/2/3: EH206_04365.
6) Phosphoenolpyruvate <=> Oxaloacetate. Reaction R00345 (EH206_01030), as in step 1 of module M00168.
7) Oxaloacetate <=> (S)-Malate. Reaction R00342 (EH206_18940), as in step 2 of module M00168.
8) (S)-Malate <=> L-Malyl-CoA. Reaction R01256. No gene is listed for this step.
9) L-Malyl-CoA <=> Glyoxylate. Reaction R00473. No gene is listed for this step.
10) Glyoxylate <=> Glycine. Reaction R00588. No gene is listed for this step.

Methylcitrate cycle (module M00982, partly present)
1) Oxaloacetate + Propanoyl-CoA <=> 2-Methylcitrate. Reaction R00931. No gene is listed for this step.
2) 2-Methylcitrate <=> 2-Methyl-trans-aconitate. Reaction R11263. No gene is listed for this step.
3) 2-Methyl-trans-aconitate <=> (Z)-But-2-ene-1,2,3-tricarboxylate. Reaction R11264. No gene is listed for this step.
4) (Z)-But-2-ene-1,2,3-tricarboxylate <=> (2S,3R)-3-Hydroxybutane-1,2,3-tricarboxylate. (2S,3R)-3-Hydroxybutane-1,2,3-tricarboxylate <=> (Z)-But-2-ene-1,2,3-tricarboxylate + H2O (R04425, EC 4.2.1.99). Catalysed by aconitate hydratase 2 / 2-methylisocitrate dehydratase: acnB; aconitate hydratase A / 2-methylisocitrate dehydratase: acnA.
5) (2S,3R)-3-Hydroxybutane-1,2,3-tricarboxylate <=> Succinate. (2S,3R)-3-Hydroxybutane-1,2,3-tricarboxylate <=> Pyruvate + Succinate (R00409, EC 4.1.3.30). Catalysed by isocitrate/methylisocitrate lyase: aceA (EH206_02460).
6) Succinate <=> Fumarate. Reaction R02164 (EH206_15545, EH206_15540, EH206_15555, EH206_15550, EH206_02555, EH206_08775, EH206_02550, EH206_08760, frdC, EH206_08765, frdD, sdhC), as in step 6 of module M00173.
7) Fumarate <=> (S)-Malate. Reaction R01082 (EH206_18000, fumC), as in step 5 of module M00173.
8) (S)-Malate <=> Oxaloacetate. Reaction R00342 (EH206_18940), as in step 2 of module M00168. Alternatively: (S)-Malate + Quinone <=> Oxaloacetate + Hydroquinone (R00361, EC 1.1.5.4). Catalysed by malate dehydrogenase (quinone): mqo (EH206_06720).

Galacturonate degradation, bacteria, galacturonate => pyruvate + glyceraldehyde-3P (module M00631, partly present)
1) D-Galacturonate <=> D-Tagaturonate (R01983, EC 5.3.1.12). Catalysed by glucuronate isomerase: EH206_12700, EH206_19095.
2) D-Tagaturonate <=> D-Altronate. D-Altronate + NAD+ <=> D-Tagaturonate + NADH + H+ (R02555, EC 1.1.1.58). Catalysed by tagaturonate reductase: EH206_22135.
3) D-Altronate <=> 2-Dehydro-3-deoxy-D-gluconate. Reaction R01540. No gene is listed for this step.
4) 2-Dehydro-3-deoxy-D-gluconate <=> 2-Dehydro-3-deoxy-6-phospho-D-gluconate. ATP + 2-Dehydro-3-deoxy-D-gluconate <=> ADP + 2-Dehydro-3-deoxy-6-phospho-D-gluconate (R01541, EC 2.7.1.45). Catalysed by 2-dehydro-3-deoxygluconokinase: EH206_21990.
5) 2-Dehydro-3-deoxy-6-phospho-D-gluconate <=> Pyruvate + D-Glyceraldehyde 3-phosphate. 2-Dehydro-3-deoxy-6-phospho-D-gluconate <=> D-Glyceraldehyde 3-phosphate + Pyruvate (R05605, EC 4.1.2.14). Catalysed by 2-dehydro-3-deoxyphosphogluconate aldolase / (4S)-4-hydroxy-2-oxoglutarate aldolase: eda (EH206_12525).

Assimilatory nitrate reduction, nitrate => ammonia (module M00531, partly present)
1) Nitrate <=> Nitrite. Reaction R00791 or R00794 or R00796 or R00798. No gene is listed for this step.
2) Nitrite <=> Ammonia. Ammonia + 3 NAD+ + 2 H2O <=> Nitrite + 3 NADH + 3 H+ (R00787, EC 1.7.1.4). Catalysed by nitrite reductase [NAD(P)H]: nirD (EH206_10855). Alternatively: Ammonia + 3 NADP+ + 2 H2O <=> Nitrite + 3 NADPH + 3 H+ (R00789, EC 1.7.1.4). Catalysed by nitrite reductase [NAD(P)H]: nirD.

Further reactions
- Acetyl-CoA <=> Malonyl-CoA. ATP + Acetyl-CoA + HCO3- <=> ADP + Orthophosphate + Malonyl-CoA (R00742, EC 6.4.1.2). Catalysed by acetyl-CoA carboxylase, biotin carboxylase subunit: EH206_16575, accC (EH206_20985); acetyl-CoA carboxylase carboxyl transferase subunit alpha: accA (EH206_17425); acetyl-CoA carboxylase carboxyl transferase subunit beta: accD (EH206_06835); acetyl-CoA carboxylase biotin carboxyl carrier protein: EH206_14765, EH206_16570, EH206_20980.
- 3-Hydroxypropionyl-CoA <=> Propenoyl-CoA. 3-Hydroxypropionyl-CoA <=> Propenoyl-CoA + H2O (R03045, EC 4.2.1.17). Catalysed by 3-hydroxyacyl-CoA dehydrogenase / enoyl-CoA hydratase / 3-hydroxybutyryl-CoA epimerase: fadJ; 3-hydroxyacyl-CoA dehydrogenase / enoyl-CoA hydratase / 3-hydroxybutyryl-CoA epimerase / enoyl-CoA isomerase: fadB.
- Propenoyl-CoA <=> Propanoyl-CoA. Propanoyl-CoA + NADP+ <=> Propenoyl-CoA + NADPH + H+ (R00919, EC 1.3.1.84, 1.3.1.-). Catalysed by acryloyl-coenzyme A reductase: EH206_02650; acrylyl-CoA reductase (NADPH): EH206_20960.
- Acetaldehyde <=> Acetyl-CoA. Acetaldehyde + CoA + NAD+ <=> Acetyl-CoA + NADH + H+ (R00228, EC 1.2.1.10). Catalysed by aldehyde dehydrogenase: EH206_14325; acetaldehyde dehydrogenase / alcohol dehydrogenase: EH206_03405, EH206_11250.
- Crotonoyl-CoA <=> (2S)-Ethylmalonyl-CoA. (2S)-Ethylmalonyl-CoA + NADP+ <=> Crotonoyl-CoA + CO2 + NADPH + H+ (R09291, EC 1.3.1.85). Catalysed by crotonyl-CoA carboxylase/reductase: ccrA (EH206_19780).
- Oxaloacetate + Acetyl-CoA <=> Citrate. Citrate + CoA <=> Acetyl-CoA + H2O + Oxaloacetate (R00351, EC 2.3.3.1). Catalysed by citrate synthase: EH206_01895, EH206_15560.
- Isocitrate <=> Oxalosuccinate. Isocitrate + NADP+ <=> Oxalosuccinate + NADPH + H+ (R01899, EC 1.1.1.42). Catalysed by isocitrate dehydrogenase: EH206_12020.
- Oxalosuccinate <=> 2-Oxoglutarate. Oxalosuccinate <=> 2-Oxoglutarate + CO2 (R00268, EC 1.1.1.42). Catalysed by isocitrate dehydrogenase: EH206_12020.
- 2-Oxoglutarate <=> L-Glutamate. L-Glutamate + NADP+ + H2O <=> 2-Oxoglutarate + Ammonia + NADPH + H+ (R00248, EC 1.4.1.13). Catalysed by glutamate synthase (NADPH) large chain: EH206_20725; glutamate synthase (NADPH) small chain: EH206_20730.
- 5-Oxopentanoate <=> Glutarate. 5-Oxopentanoate + NAD+ + H2O <=> Glutarate + NADH + H+ (R02401, EC 1.2.1.20). Catalysed by succinate-semialdehyde dehydrogenase / glutarate-semialdehyde dehydrogenase: EH206_09420, EH206_11870.
- L-Lysine <=> D-Lysine (R00460, EC 5.1.1.10). Catalysed by amino-acid racemase: EH206_15835.
- (R)-2-Hydroxyglutarate <=> 2-Oxoglutarate (R13036, EC 1.1.-.-). Catalysed by (R)-2-hydroxyglutarate dehydrogenase: EH206_08625.
- Phenylacetic acid <=> Phenylacetyl-CoA. ATP + Phenylacetic acid + CoA <=> AMP + Diphosphate + Phenylacetyl-CoA (R02539, EC 6.2.1.30). Catalysed by phenylacetate-CoA ligase: EH206_14855.
- 5-Carboxy-2-pentenoyl-CoA <=> (3S)-3-Hydroxyadipyl-CoA. 5-Carboxy-2-pentenoyl-CoA + H2O <=> (3S)-3-Hydroxyadipyl-CoA (R06942, EC 4.2.1.17). Catalysed by 3-hydroxyacyl-CoA dehydrogenase / enoyl-CoA hydratase / 3-hydroxybutyryl-CoA epimerase: fadJ; 3-hydroxyacyl-CoA dehydrogenase / enoyl-CoA hydratase / 3-hydroxybutyryl-CoA epimerase / enoyl-CoA isomerase: fadB.
- (3S)-3-Hydroxyadipyl-CoA <=> 3-Oxoadipyl-CoA. (3S)-3-Hydroxyadipyl-CoA + NAD+ <=> 3-Oxoadipyl-CoA + NADH + H+ (R06941, EC 1.1.1.35). Catalysed by 3-hydroxyacyl-CoA dehydrogenase / enoyl-CoA hydratase / 3-hydroxybutyryl-CoA epimerase: fadJ; 3-hydroxyacyl-CoA dehydrogenase / enoyl-CoA hydratase / 3-hydroxybutyryl-CoA epimerase / enoyl-CoA isomerase: fadB.
- 3-Oxoadipyl-CoA <=> Succinyl-CoA. Succinyl-CoA + Acetyl-CoA <=> CoA + 3-Oxoadipyl-CoA (R00829, EC 2.3.1.16). Catalysed by acetyl-CoA acyltransferase: EH206_14300, fadA, fadI.
- Acetate <=> Acetyl-CoA. ATP + Acetate + CoA <=> AMP + Diphosphate + Acetyl-CoA (R00235, EC 6.2.1.1). Catalysed by acetyl-CoA synthetase: acs (EH206_18260).
- CO2 <=> Formate. CO2 + Hydrogen <=> Formate (R12754, EC 1.17.98.5). Catalysed by formate dehydrogenase (hydrogenase) / hydrogen-dependent carbon dioxide reductase: EH206_14605.
- 10-Formyltetrahydrofolate <=> 5,10-Methenyltetrahydrofolate. 5,10-Methenyltetrahydrofolate + H2O <=> 10-Formyltetrahydrofolate + H+ (R01655, EC 3.5.4.9). Catalysed by methylenetetrahydrofolate dehydrogenase (NADP+) / methenyltetrahydrofolate cyclohydrolase: folD (EH206_06455).
- 5,10-Methenyltetrahydrofolate <=> 5,10-Methylenetetrahydrofolate. 5,10-Methylenetetrahydrofolate + NADP+ <=> 5,10-Methenyltetrahydrofolate + NADPH (R01220, EC 1.5.1.5). Catalysed by methylenetetrahydrofolate dehydrogenase (NADP+) / methenyltetrahydrofolate cyclohydrolase: folD.
- 5,10-Methylenetetrahydrofolate <=> 5-Methyltetrahydrofolate. 5-Methyltetrahydrofolate + NAD+ <=> 5,10-Methylenetetrahydrofolate + NADH + H+ (R07168, EC 1.5.1.54). Catalysed by methylenetetrahydrofolate reductase (NADH): EH206_21345.
- Cadaverine <=> 5-Aminopentanal. Cadaverine + 2-Oxoglutarate <=> 5-Aminopentanal + L-Glutamate (R12214, EC 2.6.1.82). Catalysed by putrescine aminotransferase: ygjG (EH206_14430).
- 5-Aminopentanal <=> 5-Aminopentanoate. 5-Aminopentanal + NAD+ + H2O <=> 5-Aminopentanoate + NADH + H+ (R12215, EC 1.2.1.19). Catalysed by aminobutyraldehyde dehydrogenase: patD (EH206_14435).
- Maleamate <=> Maleic acid. Maleic acid + Ammonia <=> Maleamate + H2O (R03540, EC 3.5.1.107). Catalysed by maleamate amidohydrolase: EH206_16205.
- (2R)-3-Sulfolactate <=> 3-Sulfopyruvate. (2R)-3-Sulfolactate + NAD+ <=> 3-Sulfopyruvate + NADH + H+ (R07136, EC 1.1.1.37). Catalysed by malate dehydrogenase: EH206_18940.
- D-Galactonate <=> 2-Dehydro-3-deoxy-D-galactonate. D-Galactonate <=> 2-Dehydro-3-deoxy-D-galactonate + H2O (R03033, EC 4.2.1.6). Catalysed by galactonate dehydratase: EH206_00120, EH206_07355.
- L-Aspartate <=> 4-Phospho-L-aspartate. ATP + L-Aspartate <=> ADP + 4-Phospho-L-aspartate (R00480, EC 2.7.2.4). Catalysed by aspartate kinase: lysC (EH206_02500); bifunctional aspartokinase / homoserine dehydrogenase 1: EH206_03150; bifunctional aspartokinase / homoserine dehydrogenase 2: EH206_21350.
- 4-Phospho-L-aspartate <=> L-Aspartate 4-semialdehyde. L-Aspartate 4-semialdehyde + Orthophosphate + NADP+ <=> 4-Phospho-L-aspartate + NADPH + H+ (R02291, EC 1.2.1.11). Catalysed by aspartate-semialdehyde dehydrogenase: asd (EH206_01585).
- 3-Oxopropanoate <=> Acetyl-CoA. 3-Oxopropanoate + CoA + NAD+ <=> Acetyl-CoA + CO2 + NADH + H+ (R00705, EC 1.2.1.18, 1.2.1.27). Catalysed by malonate-semialdehyde dehydrogenase (acetylating) / methylmalonate-semialdehyde dehydrogenase: mmsA (EH206_07405).
- 3-Oxopropanoate <=> Acetyl-CoA. 3-Oxopropanoate + CoA + NADP+ <=> Acetyl-CoA + CO2 + NADPH + H+ (R00706, EC 1.2.1.18). Catalysed by malonate-semialdehyde dehydrogenase (acetylating) / methylmalonate-semialdehyde dehydrogenase: mmsA.
- D-Fructose 6-phosphate <=> D-Fructose 1,6-bisphosphate. ATP + D-Fructose 6-phosphate <=> ADP + D-Fructose 1,6-bisphosphate (R00756, EC 2.7.1.11). Catalysed by 6-phosphofructokinase 1: pfkA (EH206_21520); 6-phosphofructokinase 2: EH206_18405.
- Oxaloacetate <=> Phosphoenolpyruvate. ATP + Oxaloacetate <=> ADP + Phosphoenolpyruvate + CO2 (R00341, EC 4.1.1.49). Catalysed by phosphoenolpyruvate carboxykinase (ATP): pckA (EH206_01940).
- (S)-Malate <=> Pyruvate + CO2. (S)-Malate + NADP+ <=> Pyruvate + CO2 + NADPH + H+ (R00216, EC 1.1.1.40). Catalysed by malate dehydrogenase (oxaloacetate-decarboxylating)(NADP+): EH206_18120.
- 4,5-Dihydroxyphthalate <=> 3,4-Dihydroxybenzoate. 4,5-Dihydroxyphthalate <=> 3,4-Dihydroxybenzoate + CO2 (R01635, EC 4.1.1.55). Catalysed by 4,5-dihydroxyphthalate decarboxylase: EH206_18220.
- Acetaldehyde <=> Acetate. Acetaldehyde + NAD+ + H2O <=> Acetate + NADH + H+ (R00710, EC 1.2.1.3). Catalysed by aldehyde dehydrogenase (NAD+): EH206_00890.
- Acetaldehyde <=> Acetate. Acetaldehyde + NADP+ + H2O <=> Acetate + NADPH + H+ (R00711, EC 1.2.1.-). Catalysed by aldehyde dehydrogenase: EH206_00545.
- Acetylene <=> Ethylene. Acetylene + Reduced ferredoxin + 2 H+ + ATP + H2O <=> Ethylene + Oxidized ferredoxin + ADP + Orthophosphate (R05496, EC 1.18.6.1). Catalysed by nitrogenase molybdenum-iron protein alpha chain: nifD (EH206_10125); nitrogenase iron protein NifH: nifH (EH206_10120); nitrogenase molybdenum-iron protein beta chain: nifK (EH206_10130).
- Ethylene glycol <=> Glycolaldehyde. Ethylene glycol + NAD+ <=> Glycolaldehyde + NADH + H+ (R01781, EC 1.1.1.77). Catalysed by lactaldehyde reductase: EH206_14695.
- Glycolate <=> Glyoxylate. Glycolate + NADP+ <=> Glyoxylate + NADPH + H+ (R00465, EC 1.1.1.79). Catalysed by glyoxylate/hydroxypyruvate/2-ketogluconate reductase: ghrB.
- Glycolate <=> Glyoxylate. Glycolate + NAD+ <=> Glyoxylate + NADH + H+ (R00717, EC 1.1.1.29). Catalysed by glycerate dehydrogenase: EH206_13285.
- (S)-Malate <=> Glyoxylate. (S)-Malate + CoA <=> Acetyl-CoA + H2O + Glyoxylate (R00472, EC 2.3.3.9). Catalysed by malate synthase: EH206_02455.
- Pyruvate <=> Phosphoenolpyruvate. ATP + Pyruvate <=> ADP + Phosphoenolpyruvate (R00200, EC 2.7.1.40). Catalysed by pyruvate kinase: pykF (EH206_08680), pyk (EH206_12540).
- Pyruvate <=> Acetyl-CoA. Pyruvate + CoA + NAD+ <=> Acetyl-CoA + CO2 + NADH + H+ (R00209, EC 1.2.1.104). Catalysed by pyruvate dehydrogenase E1 component: aceE (EH206_03665); dihydrolipoyl dehydrogenase: lpdA (EH206_03675); pyruvate dehydrogenase E2 component (dihydrolipoyllysine-residue acetyltransferase): aceF (EH206_03670).
- Pyruvate <=> Acetyl-CoA. Acetyl-CoA + Formate <=> CoA + Pyruvate (R00212, EC 2.3.1.54). Catalysed by formate C-acetyltransferase: pflB (EH206_12985).
- Succinate semialdehyde <=> Succinate. Succinate semialdehyde + NAD+ + H2O <=> Succinate + NADH + H+ (R00713, EC 1.2.1.16). Catalysed by succinate-semialdehyde dehydrogenase / glutarate-semialdehyde dehydrogenase: EH206_09420, EH206_11870.
- Succinate semialdehyde <=> Succinate. Succinate semialdehyde + NADP+ + H2O <=> Succinate + NADPH + H+ (R00714, EC 1.2.1.16, 1.2.1.79). Catalysed by succinate-semialdehyde dehydrogenase / glutarate-semialdehyde dehydrogenase: EH206_09420, EH206_11870.
- L-Glutamate <=> L-Glutamine. 2 L-Glutamate + NADP+ <=> L-Glutamine + 2-Oxoglutarate + NADPH + H+ (R00114, EC 1.4.1.13). Catalysed by glutamate synthase (NADPH) large chain: EH206_20725; glutamate synthase (NADPH) small chain: EH206_20730.
- 2-Oxoglutarate <=> Succinyl-CoA. 2-Oxoglutarate + CoA + NAD+ <=> Succinyl-CoA + CO2 + NADH + H+ (R08549, EC 1.2.1.105). Catalysed by 2-oxoglutarate dehydrogenase E1 component: sucA (EH206_15535); dihydrolipoyl dehydrogenase: lpdA; 2-oxoglutarate dehydrogenase E2 component (dihydrolipoamide succinyltransferase): odhB (EH206_15530).
- 4-Aminobutanoate <=> Succinate semialdehyde. 4-Aminobutanoate + 2-Oxoglutarate <=> Succinate semialdehyde + L-Glutamate (R01648, EC 2.6.1.19). Catalysed by 4-aminobutyrate aminotransferase: EH206_09415.
- L-Glutamate <=> L-Glutamyl-tRNA(Glu). tRNA(Glu) + L-Glutamate + ATP <=> L-Glutamyl-tRNA(Glu) + Diphosphate + AMP (R05578, EC 6.1.1.17). Catalysed by glutamyl-tRNA synthetase: EH206_05635.
- L-Glutamyl-tRNA(Glu) <=> (S)-4-Amino-5-oxopentanoate. L-Glutamyl-tRNA(Glu) + NADPH + H+ <=> (S)-4-Amino-5-oxopentanoate + tRNA(Glu) + NADP+ (R04109, EC 1.2.1.70). Catalysed by glutamyl-tRNA reductase: EH206_10500.
- (S)-4-Amino-5-oxopentanoate <=> 5-Aminolevulinate. 5-Aminolevulinate <=> (S)-4-Amino-5-oxopentanoate (R02272, EC 5.4.3.8). Catalysed by glutamate-1-semialdehyde 2,1-aminomutase: hemL (EH206_05550).
- 5-Aminolevulinate <=> Porphobilinogen. 2 5-Aminolevulinate <=> Porphobilinogen + 2 H2O (R00036, EC 4.2.1.24). Catalysed by porphobilinogen synthase: hemB (EH206_01100).
- Porphobilinogen <=> Hydroxymethylbilane. 4 Porphobilinogen + H2O <=> Hydroxymethylbilane + 4 Ammonia (R00084, EC 2.5.1.61). Catalysed by hydroxymethylbilane synthase: EH206_01445.
- Hydroxymethylbilane <=> Uroporphyrinogen III. Hydroxymethylbilane <=> Uroporphyrinogen III + H2O (R03165, EC 4.2.1.75). Catalysed by uroporphyrinogen-III synthase: EH206_01440.
- Uroporphyrinogen III <=> Precorrin 2. 2 S-Adenosyl-L-methionine + Uroporphyrinogen III <=> 2 S-Adenosyl-L-homocysteine + Precorrin 2 (R03194, EC 2.1.1.107). Catalysed by uroporphyrin-III C-methyltransferase / precorrin-2 dehydrogenase / sirohydrochlorin ferrochelatase: cobA (EH206_02065), cobA (EH206_04410); uroporphyrin-III C-methyltransferase: EH206_01435.
- Precorrin 2 <=> Sirohydrochlorin. Precorrin 2 + NAD+ <=> Sirohydrochlorin + NADH + H+ (R03947, EC 1.3.1.76). Catalysed by uroporphyrin-III C-methyltransferase / precorrin-2 dehydrogenase / sirohydrochlorin ferrochelatase: cobA.
